One subsystem of lane122s000529_megahit (franciscozorrilla/soil_auxo), a genome-scale metabolic model of an organism or community that the file does not name: 92 reactions and 48 genes.
The model file names no subsystems; reactions are grouped by the subsystem or pathway that their identifiers have in BiGG, VMH, KEGG or MetaCyc, so a group may be only a fragment of its pathway.

- AMP + ATP ⇌ 2 ADP in the cytosol. Adenylate kinase (EC 2.7.4.3), encoded by k141_526_flag_1_multi_11_0000_len_9190_13.
- ADPribose + H2O → AMP + 2 H+ + Alpha-D-Ribose 5-phosphate in the cytosol. ADPribose diphosphatase (EC 3.6.1.13), encoded by k141_623_flag_0_multi_9_9953_len_23351_14 or k141_71_flag_1_multi_10_0000_len_9513_4.
- ATP + H2O + H+ → ITP + Ammonium in the cytosol. ATP amine hydrolysis (spontaneous) (EC 3.5.4.17, 3.5.4.18), spontaneous (no gene).
- AMP + ITP ⇌ ADP + IDP in the cytosol. Adentylate kinase (ITP), no gene assigned.
- H2O + ITP → H+ + IDP + Phosphate in the cytosol. Nucleoside-triphosphatase (ITP) (EC 3.6.1.5), encoded by k141_418_flag_0_multi_10_9971_len_82679_79 or k141_647_flag_0_multi_11_9972_len_87036_23.
- H2O + ITP → H+ + IMP + Diphosphate in the cytosol. Nucleoside triphosphate pyrophosphorylase (itp) (EC 3.6.1.-, 3.6.1.8, 3.6.1.9), encoded by k141_697_flag_1_multi_10_9968_len_37481_4.
- H2O + IMP → Inosine + Phosphate in the cytosol. 5'-nucleotidase (IMP) (EC 3.1.3.5, 3.1.3.99), encoded by k141_255_flag_1_multi_12_0000_len_36655_4.
- H2O + Inosine → Hypoxanthine + D-Ribose in the cytosol. Inosine hydrolase (EC 3.2.2.1, 3.2.2.2, 3.2.2.8), encoded by k141_57_flag_1_multi_12_0000_len_38398_28.
- H2O + Hypoxanthine + NAD+ → H+ + NADH + Xanthine in the cytosol. Hypoxanthine dehydrogenase (EC 1.17.1.4), encoded by k141_27_flag_0_multi_7_9424_len_13752_4 or (k141_27_flag_0_multi_7_9424_len_13752_1 and k141_27_flag_0_multi_7_9424_len_13752_2) or (k141_27_flag_0_multi_7_9424_len_13752_1 and k141_27_flag_0_multi_7_9424_len_13752_2 and k141_27_flag_0_multi_7_9424_len_13752_3).
- Phosphate + Xanthosine ⇌ Alpha-D-Ribose 1-phosphate + Xanthine in the cytosol. Purine-nucleoside phosphorylase (Xanthosine) (EC 2.4.2.-, 2.4.2.1), encoded by k141_487_flag_1_multi_10_0000_len_50081_43 or k141_623_flag_0_multi_9_9953_len_23351_22.
- Adenosine + Phosphate ⇌ Adenine + Alpha-D-Ribose 1-phosphate in the cytosol. Purine-nucleoside phosphorylase (Adenosine) (EC 2.4.2.1), encoded by k141_487_flag_1_multi_10_0000_len_50081_43 or k141_623_flag_0_multi_9_9953_len_23351_22.
- Adenine + H2O + H+ → Hypoxanthine + Ammonium in the cytosol. Adenine deaminase (EC 3.5.4.2), encoded by k141_386_flag_1_multi_12_0000_len_12010_1 or k141_458_flag_0_multi_15_9964_len_49806_17 or k141_57_flag_1_multi_12_0000_len_38398_32.
- Hypoxanthine + 5-Phospho-alpha-D-ribose 1-diphosphate → IMP + Diphosphate in the cytosol. Hypoxanthine phosphoribosyltransferase (Hypoxanthine) (EC 2.4.2.8), encoded by k141_101_flag_0_multi_10_9939_len_19699_12.
- Inosine + Phosphate ⇌ Hypoxanthine + Alpha-D-Ribose 1-phosphate in the cytosol. Purine-nucleoside phosphorylase (Inosine) (EC 2.4.2.1, 2.4.2.15), encoded by k141_487_flag_1_multi_10_0000_len_50081_43 or k141_623_flag_0_multi_9_9953_len_23351_22.
- Deoxyinosine + Phosphate ⇌ 2-Deoxy-D-ribose 1-phosphate + Hypoxanthine in the cytosol. Purine-nucleoside phosphorylase (Deoxyinosine) (EC 2.4.2.1, 2.4.2.4), encoded by k141_487_flag_1_multi_10_0000_len_50081_43 or k141_623_flag_0_multi_9_9953_len_23351_22.
- Deoxyuridine + Phosphate ⇌ 2-Deoxy-D-ribose 1-phosphate + Uracil in the cytosol. Deoxyuridine phosphorylase (EC 2.4.2.1, 2.4.2.2, 2.4.2.3, 2.4.2.4), encoded by k141_623_flag_0_multi_9_9953_len_23351_23.
- Deoxyadenosine + Phosphate ⇌ 2-Deoxy-D-ribose 1-phosphate + Adenine in the cytosol. Purine-nucleoside phosphorylase (Deoxyadenosine) (EC 2.4.2.1), encoded by k141_487_flag_1_multi_10_0000_len_50081_43 or k141_623_flag_0_multi_9_9953_len_23351_22.
- Deoxyguanosine + Phosphate ⇌ 2-Deoxy-D-ribose 1-phosphate + Guanine in the cytosol. Purine-nucleoside phosphorylase (Deoxyguanosine) (EC 2.4.2.1, 2.4.2.4), encoded by k141_487_flag_1_multi_10_0000_len_50081_43 or k141_623_flag_0_multi_9_9953_len_23351_22.
- Phosphate + Thymidine ⇌ 2-Deoxy-D-ribose 1-phosphate + Thymine in the cytosol. Thymidine phosphorylase (EC 2.4.2.2, 2.4.2.4), encoded by k141_623_flag_0_multi_9_9953_len_23351_23.
- Guanine + H2O + H+ → Ammonium + Xanthine in the cytosol. Guanine deaminase (EC 3.5.4.3), encoded by k141_395_flag_1_multi_6_0000_len_2224_2.
- H2O + NAD+ + Xanthine → H+ + NADH + Urate in the cytosol. Xanthine dehydrogenase (EC 1.17.1.4), encoded by k141_27_flag_0_multi_7_9424_len_13752_4 or (k141_27_flag_0_multi_7_9424_len_13752_1 and k141_27_flag_0_multi_7_9424_len_13752_2) or (k141_27_flag_0_multi_7_9424_len_13752_1 and k141_27_flag_0_multi_7_9424_len_13752_2 and k141_27_flag_0_multi_7_9424_len_13752_3).
- 5-Phospho-alpha-D-ribose 1-diphosphate + Xanthine → Diphosphate + Xanthosine 5'-phosphate in the cytosol. Xanthine phosphoribosyltransferase (EC 2.4.2.22, 2.4.2.8), encoded by k141_654_flag_1_multi_9_0000_len_13075_5.
- H2O + Xanthosine 5'-phosphate → Phosphate + Xanthosine in the cytosol. 5'-nucleotidase (XMP) (EC 3.1.3.5), encoded by k141_255_flag_1_multi_12_0000_len_36655_4 or k141_561_flag_1_multi_11_0000_len_44678_4.
- H2O + Xanthosine → D-Ribose + Xanthine in the cytosol. Xanthosine hydrolase (EC 3.2.2.1), encoded by k141_57_flag_1_multi_12_0000_len_38398_28.
- Guanine + 5-Phospho-alpha-D-ribose 1-diphosphate → GMP + Diphosphate in the cytosol. Guanine phosphoribosyltransferase (EC 2.4.2.22, 2.4.2.7, 2.4.2.8), encoded by k141_101_flag_0_multi_10_9939_len_19699_12.
- ATP + GMP ⇌ ADP + GDP in the cytosol. Guanylate kinase (GMP:ATP) (EC 2.7.4.8), encoded by k141_418_flag_0_multi_10_9971_len_82679_69.
- GMP + H2O → Guanosine + Phosphate in the cytosol. 5'-nucleotidase (GMP) (EC 3.1.3.5), encoded by k141_255_flag_1_multi_12_0000_len_36655_4 or k141_561_flag_1_multi_11_0000_len_44678_4.
- Guanosine + Phosphate ⇌ Guanine + Alpha-D-Ribose 1-phosphate in the cytosol. Purine-nucleoside phosphorylase (Guanosine) (EC 2.4.2.1, 2.4.2.15), encoded by k141_487_flag_1_multi_10_0000_len_50081_43 or k141_623_flag_0_multi_9_9953_len_23351_22.
- Phosphate + Uridine ⇌ Alpha-D-Ribose 1-phosphate + Uracil in the cytosol. Pyrimidine-nucleoside phosphorylase (uracil) (EC 2.4.2.2, 2.4.2.3), encoded by k141_623_flag_0_multi_9_9953_len_23351_23.
- 5,6-dihydrouracil + NAD+ ⇌ H+ + NADH + Uracil in the cytosol. Dihydrouracil dehydrogenase (NAD) (EC 1.3.1.1), no gene assigned.
- 5-Phospho-alpha-D-ribose 1-diphosphate + Uracil → Diphosphate + UMP in the cytosol. Uracil phosphoribosyltransferase (EC 2.4.2.9), encoded by k141_418_flag_0_multi_10_9971_len_82679_54 or k141_676_flag_1_multi_12_9936_len_22815_21.
- H2O + UMP → Phosphate + Uridine in the cytosol. 5'-nucleotidase (UMP) (EC 3.1.3.5), encoded by k141_255_flag_1_multi_12_0000_len_36655_4 or k141_561_flag_1_multi_11_0000_len_44678_4 or k141_703_flag_0_multi_8_9955_len_22471_3.
- ATP + Uridine → ADP + H+ + UMP in the cytosol. Uridine kinase  ATPUridine (EC 2.7.1.213, 2.7.1.48), encoded by k141_479_flag_1_multi_13_9978_len_72219_60 or k141_705_flag_1_multi_11_0000_len_16786_5.
- ATP + UMP ⇌ ADP + UDP in the cytosol. UMP kinase (EC 2.7.4.14, 2.7.4.22, 2.7.4.4), encoded by k141_245_flag_1_multi_10_0000_len_27196_2 or k141_346_flag_1_multi_11_0000_len_4204_4.
- GTP + Uridine → GDP + H+ + UMP in the cytosol. Uridine kinase (GTP:Uridine) (EC 2.7.1.48), encoded by k141_479_flag_1_multi_13_9978_len_72219_60 or k141_705_flag_1_multi_11_0000_len_16786_5.
- Adenine + 5-Phospho-alpha-D-ribose 1-diphosphate → AMP + Diphosphate in the cytosol. Adenine phosphoribosyltransferase (EC 2.4.2.7, 2.4.2.8), encoded by k141_125_flag_1_multi_13_0000_len_25361_17.
- Cytosine + H2O + H+ → Ammonium + Uracil in the cytosol. Cytosine deaminase (EC 3.5.4.1), encoded by k141_57_flag_1_multi_12_0000_len_38398_14.
- ATP + CMP ⇌ ADP + CDP in the cytosol. Cytidylate kinase (CMP) (EC 2.7.4.14, 2.7.4.25), encoded by k141_245_flag_1_multi_10_0000_len_27196_2.
- ATP + CDP ⇌ ADP + CTP in the cytosol. Nucleoside-diphosphate kinase (ATP:CDP) (EC 2.7.4.6), encoded by k141_245_flag_1_multi_10_0000_len_27196_22.
- CTP + H2O → CDP + H+ + Phosphate in the cytosol. Nucleoside-triphosphatase (CTP) (EC 3.6.1.15, 3.6.1.5), encoded by k141_418_flag_0_multi_10_9971_len_82679_79.
- CDP + Reduced thioredoxin → DCDP + H2O + Oxidized thioredoxin in the cytosol. Ribonucleoside-diphosphate reductase (CDP) (EC 1.17.4.1), encoded by k141_171_flag_1_multi_11_0000_len_28231_19 or k141_192_flag_1_multi_10_0000_len_43424_46 or k141_296_flag_1_multi_9_0000_len_12085_2 or k141_647_flag_0_multi_11_9972_len_87036_19.
- ATP + DCMP ⇌ ADP + DCDP in the cytosol. Cytidylate kinase (dCMP) (EC 2.7.4.13, 2.7.4.14, 2.7.4.25), encoded by k141_245_flag_1_multi_10_0000_len_27196_2.
- ATP + DCDP ⇌ ADP + DCTP in the cytosol. Nucleoside-diphosphate kinase (ATP:dCDP) (EC 2.7.4.6), encoded by k141_245_flag_1_multi_10_0000_len_27196_22.
- DCTP + H2O → DCMP + H+ + Diphosphate in the cytosol. Nucleoside triphosphate pyrophosphorylase (dctp) (EC 3.6.1.12, 3.6.1.65, 3.6.1.9), encoded by k141_512_flag_1_multi_9_0000_len_14021_11 or k141_674_flag_1_multi_10_9982_len_68253_22 or k141_697_flag_1_multi_10_9968_len_37481_4.
- DCMP + H2O → Deoxycytidine + Phosphate in the cytosol. 5'-nucleotidase (dCMP) (EC 3.1.3.5, 3.1.3.89), encoded by k141_561_flag_1_multi_11_0000_len_44678_4.
- Deoxycytidine + H2O + H+ → Deoxyuridine + Ammonium in the cytosol. Deoxycytidine deaminase (EC 3.5.4.5), encoded by k141_56_flag_1_multi_12_0000_len_28356_28.
- ATP + Deoxyuridine → ADP + DUMP + H+ in the cytosol. Deoxyuridine kinase (ATP:Deoxyuridine) (EC 2.7.1.145, 2.7.1.21), encoded by k141_676_flag_1_multi_12_9936_len_22815_10.
- DUMP + H2O → Deoxyuridine + Phosphate in the cytosol. 5'-nucleotidase (dUMP) (EC 3.1.3.5, 3.1.3.89), encoded by k141_561_flag_1_multi_11_0000_len_44678_4 or k141_703_flag_0_multi_8_9955_len_22471_3.
- DUMP + 5,10-Methylenetetrahydrofolate → 7,8-Dihydrofolate + DTMP in the cytosol. Thymidylate synthase (EC 2.1.1.45), encoded by k141_299_flag_0_multi_10_0000_len_26824_3.
- ATP + DTMP ⇌ ADP + DTDP in the cytosol. DTMP kinase (EC 2.7.4.12, 2.7.4.13, 2.7.4.9), encoded by k141_697_flag_1_multi_10_9968_len_37481_38.
- ATP + DTDP ⇌ ADP + DTTP in the cytosol. Nucleoside-diphosphate kinase (ATP:dTDP) (EC 2.7.4.6), encoded by k141_245_flag_1_multi_10_0000_len_27196_22.
- DTTP + H2O → DTMP + H+ + Diphosphate in the cytosol. Nucleoside triphosphate pyrophosphorylase (dttp) (EC 3.6.1.19, 3.6.1.9), encoded by k141_697_flag_1_multi_10_9968_len_37481_4.
- DTMP + H2O → Phosphate + Thymidine in the cytosol. 5'-nucleotidase (dTMP) (EC 3.1.3.35, 3.1.3.5, 3.1.3.89), encoded by k141_561_flag_1_multi_11_0000_len_44678_4 or k141_703_flag_0_multi_8_9955_len_22471_3.
- ATP + Thymidine → ADP + DTMP + H+ in the cytosol. Thymidine kinase (ATP:thymidine) (EC 2.7.1.145, 2.7.1.21), encoded by k141_676_flag_1_multi_12_9936_len_22815_10.
- ATP + DUMP ⇌ ADP + DUDP in the cytosol. Uridylate kinase (dUMP) (EC 2.7.4.13, 2.7.4.4, 2.7.4.9), no gene assigned.
- ATP + DUDP ⇌ ADP + DUTP in the cytosol. Nucleoside-diphosphate kinase (ATP:dUDP) (EC 2.7.4.6), encoded by k141_245_flag_1_multi_10_0000_len_27196_22.
- CTP + H2O → CMP + H+ + Diphosphate in the cytosol. Nucleoside triphosphate pyrophosphorylase (ctp) (EC 3.6.1.65, 3.6.1.8, 3.6.1.9), encoded by k141_512_flag_1_multi_9_0000_len_14021_11 or k141_674_flag_1_multi_10_9982_len_68253_22 or k141_697_flag_1_multi_10_9968_len_37481_4.
- CTP + Reduced thioredoxin → DCTP + H2O + Oxidized thioredoxin in the cytosol. Ribonucleoside triphosphate reductase  CTP (EC 1.17.4.2), encoded by k141_647_flag_0_multi_11_9972_len_87036_19.
- GTP + H2O + H+ → Ammonium + XTP in the cytosol. GTP amine hydrolysis (spontaneous), spontaneous (no gene).
- H2O + XTP → H+ + Diphosphate + Xanthosine 5'-phosphate in the cytosol. Nucleoside triphosphate pyrophosphorylase (xtp) (EC 3.6.1.-, 3.6.1.66), encoded by k141_406_flag_1_multi_10_0000_len_4523_3.
- ATP + GDP ⇌ ADP + GTP in the cytosol. Nucleoside-diphosphate kinase (ATP:GDP) (EC 2.7.4.6), encoded by k141_245_flag_1_multi_10_0000_len_27196_22.
- ATP + UDP ⇌ ADP + UTP in the cytosol. Nucleoside-diphosphate kinase (ATP:UDP) (EC 2.7.4.6), encoded by k141_245_flag_1_multi_10_0000_len_27196_22.
- H2O + UTP → H+ + Diphosphate + UMP in the cytosol. Nucleoside triphosphate pyrophosphorylase (utp) (EC 3.6.1.8, 3.6.1.9), encoded by k141_697_flag_1_multi_10_9968_len_37481_4.
- Reduced thioredoxin + UTP → DUTP + H2O + Oxidized thioredoxin in the cytosol. Ribonucleoside triphosphate reductase  UTP (EC 1.17.4.2), encoded by k141_647_flag_0_multi_11_9972_len_87036_19.
- ATP + H+ + Nicotinate D-ribonucleotide ⇌ Deamino-NAD+ + Diphosphate in the cytosol. Nicotinate-nucleotide adenylyltransferase (EC 2.7.7.1, 2.7.7.18), encoded by k141_479_flag_1_multi_13_9978_len_72219_36.
- H2O + UMP → Phosphate + Uridine in the periplasm. 5'-nucleotidase (UMP) (EC 3.1.3.5), encoded by k141_265_flag_1_multi_7_9974_len_9207_3.
- CMP + H2O → Cytidine + Phosphate in the cytosol. 5'-nucleotidase (CMP) (EC 3.1.3.5, 3.1.3.91), encoded by k141_255_flag_1_multi_12_0000_len_36655_4 or k141_561_flag_1_multi_11_0000_len_44678_4.
- Cytidine + H2O + H+ → Ammonium + Uridine in the cytosol. Cytidine deaminase (EC 3.5.4.5), encoded by k141_56_flag_1_multi_12_0000_len_28356_28.
- ATP + Cytidine → ADP + CMP + H+ in the cytosol. ATP:cytidine 5'-phosphotransferase (EC 2.7.1.213, 2.7.1.48), encoded by k141_479_flag_1_multi_13_9978_len_72219_60.
- Cytidine + GTP → CMP + GDP + H+ in the cytosol. Cytidine kinase (GTP) (EC 2.7.1.213, 2.7.1.48), encoded by k141_479_flag_1_multi_13_9978_len_72219_60 or k141_705_flag_1_multi_11_0000_len_16786_5.
- AMP + H2O → Adenosine + Phosphate in the cytosol. 5'-nucleotidase (AMP) (EC 3.1.3.5), encoded by k141_255_flag_1_multi_12_0000_len_36655_4 or k141_561_flag_1_multi_11_0000_len_44678_4.
- Adenosine + ATP → ADP + AMP + H+ in the cytosol. Adenosine kinase (EC 2.7.1.20, 2.7.1.74), encoded by k141_333_flag_0_multi_10_9816_len_13181_6.
- GTP + H2O → GDP + H+ + Phosphate in the cytosol. Nucleoside-triphosphatase (GTP) (EC 3.6.1.15, 3.6.1.5, 3.6.5.1, 3.6.5.2, 3.6.5.3, 3.6.5.4, 3.6.5.5, 3.6.5.6), encoded by k141_418_flag_0_multi_10_9971_len_82679_79.
- GTP + H2O → GMP + H+ + Diphosphate in the cytosol. Nucleoside triphosphate pyrophosphorylase (gtp) (EC 3.6.1.-, 3.6.1.8, 3.6.1.9), encoded by k141_220_flag_1_multi_11_0000_len_4406_4 or k141_697_flag_1_multi_10_9968_len_37481_4.
- ATP + H2O → AMP + H+ + Diphosphate in the cytosol. Nucleoside triphosphate pyrophosphorylase (atp) (EC 3.6.1.8, 3.6.1.9), encoded by k141_697_flag_1_multi_10_9968_len_37481_4.
- ADP + Reduced thioredoxin → DADP + H2O + Oxidized thioredoxin in the cytosol. Ribonucleoside-diphosphate reductase (ADP) (EC 1.17.4.1), encoded by k141_171_flag_1_multi_11_0000_len_28231_19 or k141_192_flag_1_multi_10_0000_len_43424_46 or k141_296_flag_1_multi_9_0000_len_12085_2 or k141_647_flag_0_multi_11_9972_len_87036_19.
- ATP + DAMP ⇌ ADP + DADP in the cytosol. Deoxyadenylate kinase (EC 2.7.4.11, 2.7.4.13, 2.7.4.3), encoded by k141_526_flag_1_multi_11_0000_len_9190_13.
- ATP + DADP ⇌ ADP + DATP in the cytosol. Nucleoside-diphosphate kinase (ATP:dADP) (EC 2.7.4.6), encoded by k141_245_flag_1_multi_10_0000_len_27196_22.
- DATP + H2O + H+ → DITP(4-) + Ammonium in the cytosol. DATP amine hydrolysis (spontaneous), spontaneous (no gene).
- DITP(4-) + H2O → DIMP C10H12N4O7P + H+ + Diphosphate in the cytosol. Nucleoside triphosphate pyrophosphorylase (ditp) (EC 3.6.1.-, 3.6.1.66), encoded by k141_406_flag_1_multi_10_0000_len_4523_3 or k141_697_flag_1_multi_10_9968_len_37481_4.
- DIMP C10H12N4O7P + H2O → Deoxyinosine + Phosphate in the cytosol. 5'-nucleotidase (dIMP), no gene assigned.
- DATP + H2O → DAMP + H+ + Diphosphate in the cytosol. Nucleoside triphosphate pyrophosphorylase (datp) (EC 3.6.1.19, 3.6.1.9), encoded by k141_220_flag_1_multi_11_0000_len_4406_4 or k141_512_flag_1_multi_9_0000_len_14021_11 or k141_697_flag_1_multi_10_9968_len_37481_4.
- DAMP + H2O → Deoxyadenosine + Phosphate in the cytosol. 5'-nucleotidase (dAMP) (EC 3.1.3.5, 3.1.3.89), encoded by k141_561_flag_1_multi_11_0000_len_44678_4.
- GDP + Reduced thioredoxin → DGDP + H2O + Oxidized thioredoxin in the cytosol. Ribonucleoside-diphosphate reductase (GDP) (EC 1.17.4.1), encoded by k141_171_flag_1_multi_11_0000_len_28231_19 or k141_192_flag_1_multi_10_0000_len_43424_46 or k141_296_flag_1_multi_9_0000_len_12085_2 or k141_647_flag_0_multi_11_9972_len_87036_19.
- ATP + DGMP ⇌ ADP + DGDP in the cytosol. Deoxyguanylate kinase (dGMP:ATP) (EC 2.7.4.12, 2.7.4.13, 2.7.4.8), encoded by k141_418_flag_0_multi_10_9971_len_82679_69.
- ATP + DGDP ⇌ ADP + DGTP in the cytosol. Nucleoside-diphosphate kinase (ATP:dGDP) (EC 2.7.4.6), encoded by k141_245_flag_1_multi_10_0000_len_27196_22.
- DGTP + H2O → DGMP + H+ + Diphosphate in the cytosol. Nucleoside triphosphate pyrophosphorylase (dgtp) (EC 3.6.1.-, 3.6.1.19, 3.6.1.9), encoded by k141_220_flag_1_multi_11_0000_len_4406_4 or k141_697_flag_1_multi_10_9968_len_37481_4.
- DGMP + H2O → Deoxyguanosine + Phosphate in the cytosol. 5'-nucleotidase (dGMP) (EC 3.1.3.5, 3.1.3.89), encoded by k141_561_flag_1_multi_11_0000_len_44678_4.
- Reduced thioredoxin + UDP → DUDP + H2O + Oxidized thioredoxin in the cytosol. Ribonucleoside-diphosphate reductase (UDP) (EC 1.17.4.1), encoded by k141_171_flag_1_multi_11_0000_len_28231_19 or k141_192_flag_1_multi_10_0000_len_43424_46 or k141_296_flag_1_multi_9_0000_len_12085_2 or k141_647_flag_0_multi_11_9972_len_87036_19.
- ATP + Reduced thioredoxin → DATP + H2O + Oxidized thioredoxin in the cytosol. Ribonucleoside triphosphate reductase  ATP (EC 1.17.4.2), encoded by k141_647_flag_0_multi_11_9972_len_87036_19.
- ATP + Flavodoxin (reduced) - obsolete → DATP + Flavodoxin (oxidized) - obsolete + H2O in the cytosol. Ribonucleoside-triphosphate reductase (ATP) (flavodoxin), no gene assigned.
- GTP + Reduced thioredoxin → DGTP + H2O + Oxidized thioredoxin in the cytosol. Ribonucleoside triphosphate reductase  GTP (EC 1.17.4.2), encoded by k141_647_flag_0_multi_11_9972_len_87036_19.

Subsystem: Nucleotide Salvage Pathway